Sphingolipid metabolism in Bacteroides uniformis CL03T12C37
Subsystem of 997890.6 (emmamglass/PATHGENN), a genome-scale metabolic model of Bacteroides uniformis CL03T12C37. It holds 5 reactions and 37 genes.
The model file names no subsystems; reactions are grouped by the subsystem or pathway that their identifiers have in BiGG, VMH, KEGG or MetaCyc, so a group may be only a fragment of its pathway.
The model names genes by KEGG entries, such as rdp:RD2015_1133. These are probably homologs, not this organism's own genes.

1. Digalactosylceramide galactohydrolase (rxn33707_c), EC 3.2.1.22
   Digalactosylceramide + H2O <-> beta D-Galactose + Cerebroside  (cytosol)
   Genes: rdp:RD2015_1133 or bun:Bun01g_23620 or bun:Bun01g_01040 or bcel:BcellWH2_00729 or psac:PSM36_3059 or scn:Solca_1514

2. Acylneuraminyl hydrolase (rxn15443_c), EC 3.2.1.18
   5-acetamido-3,5-dideoxy-D-glycero-beta-D-galacto-non-2-ulopyranosonate + Cerebroside <-> GM4 + H2O  (cytosol)
   Genes: tpyo:X956_00875 or psac:PSM36_2230 or bvs:BARVI_05470

3. Sulfatide sulfohydrolase (rxn06798_c), EC 3.1.6.1, 3.1.6.8
   Sulfatide + H2O <-> Sulfate + H+ + Cerebroside  (cytosol)
   Genes: bip:Bint_1411 or bhl:Bache_0575 or gog:C1280_04490

4. R06099 (rxn15402_c), EC 3.2.1.23
   LacCer + H2O <-> alpha-D-Galactose + Glucocerebroside  (cytosol)
   Genes: alus:STSP2_02465 or bun:Bun01g_19170 or bun:Bun01g_02710 or marf:CJ739_723 or mum:FCL38_10390 or bun:Bun01g_08480 or bis:DXK01_003860 or bun:Bun01g_03980 or bun:Bun01g_04680 or bzg:C4H11_02260 or lrs:PX52LOC_03356 or bun:Bun01g_03960 or tsc:TSC_c19250 or bun:Bun01g_14850 or bun:Bun01g_04650 or bun:Bun01g_03890 or alus:STSP2_02529 or bun:Bun01g_10570 or bun:Bun01g_09460 or bun:Bun01g_00360 or bhl:Bache_0603 or vbh:CMV30_06060 or fmg:HYN48_03960

5. D-Glucosyl-N-acylsphingosine glucohydrolase (rxn15218_c), EC 3.2.1.45
   Glucocerebroside + H2O <-> Ceramide + ALPHA-D-GLUCOSE  (cytosol)
   Genes: now:GBF35_12415 or bun:Bun01g_01940